Cardiolipin Biosynthesis CL(i-13:0/a-21:0/i-22:0/a-21:0) (SMP0056528, PW057446)

Organism: Homo sapiens
Category: Metabolite Pathway / Disease

Description
Cardiolipin (CL) is an important component of the inner mitochondrial membrane where it constitutes about 20% of the total lipid composition. It is essential for the optimal function of numerous enzymes that are involved in mitochondrial energy metabolism. (Wikipedia) Cardiolipin biosynthesis occurs mainly in the mitochondria, but there also exists an alternative synthesis route for CDP-diacylglycerol that takes place in the endoplasmic reticulum. This second route may supplement this pathway. All membrane-localized enzymes are coloured dark green in the image. First, dihydroxyacetone phosphate (or glycerone phosphate) from glycolysis is used by the cytosolic enzyme glycerol-3-phosphate dehydrogenase [NAD(+)] to synthesize sn-glycerol 3-phosphate. Second, the mitochondrial outer membrane enzyme glycerol-3-phosphate acyltransferase esterifies an acyl-group to the sn-1 position of sn-glycerol 3-phosphate to form 1-acyl-sn-glycerol 3-phosphate (lysophosphatidic acid or LPA). Third, the enzyme 1-acyl-sn-glycerol-3-phosphate acyltransferase converts LPA into phosphatidic acid (PA or 1,2-diacyl-sn-glycerol 3-phosphate) by esterifying an acyl-group to the sn-2 position of the glycerol backbone. PA is then transferred to the inner mitochondrial membrane to continue cardiolipin synthesis. Fourth, magnesium-dependent phosphatidate cytidylyltransferase catalyzes the conversion of PA into CDP-diacylglycerol. Fifth, CDP-diacylglycerol--glycerol-3-phosphate 3-phosphatidyltransferase synthesizes phosphatidylglycerophosphate (PGP). Sixth, phosphatidylglycerophosphatase and protein-tyrosine phosphatase dephosphorylates PGP to form phosphatidylglycerol (PG). Last, cardiolipin synthase catalyzes the synthesis of cardiolipin by transferring a phosphatidyl group from a second CDP-diacylglycerol to PG. It requires a divalent metal cation cofactor. Newly synthesized cardiolipins undergo remodeling, a process carried out by the enzyme tafazzin. A mutated tafazzin gene disrupts this post-synthetic remodeling and causes Barth syndrome (BTHS), an X-linked human disease (PMID: 16973164). BTHS patients seem to lack acyl specificity and consequently, many potential cardiolipin species can exist (PMID: 16226238).

Reactions
1. NADH + Dihydroxyacetone phosphate + Hydrogen Ion => NAD + Glycerol 3-phosphate; enzyme: Glycerol-3-phosphate dehydrogenase [NAD(+)], cytoplasmic (GPD1)
2. Isotridecanoyl-CoA + Glycerol 3-phosphate => Coenzyme A + LPA(i-13:0/0:0); enzyme: Glycerol-3-phosphate acyltransferase 1, mitochondrial (GPAM)
3. LPA(i-13:0/0:0) + Anteisoheneicosanoyl-CoA => Coenzyme A + PA(i-13:0/a-21:0); enzyme: 1-acyl-sn-glycerol-3-phosphate acyltransferase epsilon (AGPAT5)
4. Cytidine triphosphate + PA(i-13:0/a-21:0) => Pyrophosphate + CDP-DG(i-13:0/a-21:0); enzyme: Phosphatidate cytidylyltransferase 2 (CDS2); EC 2.7.7.41
5. CDP-DG(i-13:0/a-21:0) + Glycerol 3-phosphate => Cytidine monophosphate + PGP(i-13:0/a-21:0); enzyme: CDP-diacylglycerol--glycerol-3-phosphate 3-phosphatidyltransferase, mitochondrial (PGS1); EC 2.7.8.5
6. PGP(i-13:0/a-21:0) + Water => PG(i-13:0/a-21:0) + Phosphate; enzyme: Phosphatidylglycerophosphatase and protein-tyrosine phosphatase 1 (PTPMT1)
7. PG(i-13:0/a-21:0) + CDP-DG(i-22:0/a-21:0) => Cytidine monophosphate + CL(i-13:0/a-21:0/i-22:0/a-21:0); enzyme: Cardiolipin synthase (CRLS1)

Linked pathways
Glycolysis via Dihydroxyacetone phosphate

Proteins
Phosphatidate cytidylyltransferase 2 (CDS2, O95674); Cardiolipin synthase (CRLS1, Q9UJA2); CDP-diacylglycerol--glycerol-3-phosphate 3-phosphatidyltransferase, mitochondrial (PGS1, Q32NB8); Glycerol-3-phosphate acyltransferase 1, mitochondrial (GPAM, Q9HCL2); Glycerol-3-phosphate dehydrogenase [NAD(+)], cytoplasmic (GPD1, P21695); Phosphatidylglycerophosphatase and protein-tyrosine phosphatase 1 (PTPMT1, Q8WUK0); 1-acyl-sn-glycerol-3-phosphate acyltransferase epsilon (AGPAT5, Q9NUQ2)

Metabolites
Anteisoheneicosanoyl-CoA; CDP-DG(i-13:0/a-21:0); CDP-DG(i-22:0/a-21:0); CL(i-13:0/a-21:0/i-22:0/a-21:0); Coenzyme A; Cytidine monophosphate; Cytidine triphosphate; Dihydroxyacetone phosphate; Glycerol 3-phosphate; Hydrogen Ion; Isotridecanoyl-CoA; LPA(i-13:0/0:0); NAD; NADH; PA(i-13:0/a-21:0); PG(i-13:0/a-21:0); PGP(i-13:0/a-21:0); Phosphate; Pyrophosphate; Water

References
PMID 16678169, PMID 21173190, PMID 22409430, PMID 18238778, PMID 16460752, PMID 24549054, PMID 7772607, PMID 14702039, PMID 17974005